Alanine, aspartate and glutamate metabolism in Aphanizomenon flos-aquae
Subsystem of 1176.0 (lanl/friendlyNets), a genome-scale metabolic model of Aphanizomenon flos-aquae. It holds 16 reactions and 21 genes.
The model file names no subsystems; reactions are grouped by the subsystem or pathway that their identifiers have in BiGG, VMH, KEGG or MetaCyc, so a group may be only a fragment of its pathway.

1. N-Acetyl-L-aspartate amidohydrolase, EC 3.5.1.15
   N-Acetyl-L-aspartate + H2O <-> Acetate + L-Aspartate  (cytosol)
   Genes: MBD2278052.1

2. L-Aspartic acid:oxygen oxidoreductase (deaminating), EC 1.4.3.16, 1.4.3.2
   O2 + H2O + L-Aspartate -> NH3 + H2O2 + Oxaloacetate  (cytosol)
   Genes: MBD2281337.1

3. L-Aspartate:2-oxoglutarate aminotransferase, EC 2.6.1.1
   2-Oxoglutarate + L-Aspartate <-> L-Glutamate + Oxaloacetate  (cytosol)
   Genes: MBD2280214.1 or MBD2280639.1 or MBD2280206.1

4. L-glutamine:D-fructose-6-phosphate isomerase (deaminating), EC 2.6.1.16
   L-Glutamine + D-fructose-6-phosphate <-> D-Glucosamine phosphate + L-Glutamate  (cytosol)
   Genes: MBD2281366.1

5. L-Glutamate:NAD+ oxidoreductase (deaminating), EC 1.4.1.2, 1.4.1.3, 1.4.1.4
   H2O + NAD + L-Glutamate <-> NADH + NH3 + 2-Oxoglutarate + H+  (cytosol)
   Genes: MBD2277163.1

6. L-Glutamate:NADP+ oxidoreductase (deaminating), EC 1.4.1.3, 1.4.1.4
   H2O + NADP + L-Glutamate <-> NADPH + NH3 + 2-Oxoglutarate + H+  (cytosol)
   Genes: MBD2277163.1

7. L-Glutamate:ammonia ligase (ADP-forming), EC 6.3.1.2
   ATP + NH3 + L-Glutamate -> ADP + Phosphate + L-Glutamine + H+  (cytosol)
   Genes: MBD2279459.1

8. L-aspartate:L-glutamine amido-ligase (AMP-forming), EC 6.3.5.4
   L-Glutamine + H2O + ATP + L-Aspartate -> L-Asparagine + PPi + AMP + L-Glutamate + 2 H+  (cytosol)
   Genes: MBD2277247.1

9. (S)-1-pyrroline-5-carboxylate:NADP+ oxidoreductase, EC 1.5.1.12
   2 H2O + NADP + 1-Pyrroline-5-carboxylate <-> NADPH + L-Glutamate + H+  (cytosol)
   Genes: MBD2280867.1

10. L-Glutamine amidohydrolase, EC 3.5.1.2, 3.5.1.38, 6.3.5.4
   H2O + L-Glutamine -> NH3 + L-Glutamate  (cytosol)
   Genes: MBD2280107.1 or MBD2278453.1 or MBD2277069.1 or MBD2280388.1

11. L-Citrulline:L-aspartate ligase (AMP-forming), EC 6.3.4.5
   Citrulline + ATP + L-Aspartate -> PPi + AMP + 2 H+ + L-Argininosuccinate  (cytosol)
   Genes: MBD2278406.1

12. 2-(Nomega-L-arginino)succinate arginine-lyase (fumarate-forming), EC 4.3.2.1
   L-Argininosuccinate <-> L-Arginine + Fumarate  (cytosol)
   Genes: MBD2278803.1 or MBD2279930.1

13. L-Alanine:glyoxylate aminotransferase, EC 2.6.1.44
   L-Alanine + Glyoxalate <-> Pyruvate + Glycine  (cytosol)
   Genes: MBD2280978.1

14. L-Alanine:NAD+ oxidoreductase (deaminating), EC 1.4.1.1
   H2O + NAD + L-Alanine <-> NADH + NH3 + Pyruvate + H+  (cytosol)
   Genes: MBD2277402.1

15. Succinate-semialdehyde:NAD+ oxidoreductase, EC 1.2.1.16, 1.2.1.24
   4-Oxobutanoate + H2O + NAD -> NADH + Succinate + 2 H+  (cytosol)
   Genes: MBD2280543.1

16. Carbon-dioxide:ammonia ligase (ADP-forming,carbamate-phosphorylating), EC 6.3.4.16, 6.3.4.16-
   H2O + 2 ATP + CO2 + NH3 -> 2 ADP + Phosphate + 3 H+ + Carbamoylphosphate  (cytosol)
   Genes: MBD2280003.1

Genes: MBD2281337.1, MBD2277247.1, MBD2278803.1, MBD2279930.1, MBD2278052.1, MBD2280978.1, MBD2281366.1, MBD2277163.1, MBD2280543.1, MBD2279459.1, MBD2280003.1, MBD2280107.1, MBD2278453.1, MBD2277069.1, MBD2280388.1, MBD2277402.1, MBD2280214.1, MBD2280639.1, MBD2280206.1, MBD2278406.1, MBD2280867.1